# Cardiolipin Biosynthesis CL(15:0/i-16:0/i-19:0/i-20:0) (SMP0205332)

Organism: Homo sapiens
Category: Metabolite Pathway / Metabolic

## Summary
Cardiolipin (CL) is an important component of the inner mitochondrial membrane where it constitutes about 20% of the total lipid composition. It is essential for the optimal function of numerous enzymes that are involved in mitochondrial energy metabolism (Wikipedia). Cardiolipin biosynthesis occurs mainly in the mitochondria, but there also exists an alternative synthesis route for CDP-diacylglycerol that takes place in the endoplasmic reticulum. This second route may supplement this pathway. All membrane-localized enzymes are coloured dark green in the image. First, dihydroxyacetone phosphate (or glycerone phosphate) from glycolysis is used by the cytosolic enzyme glycerol-3-phosphate dehydrogenase [NAD(+)] to synthesize sn-glycerol 3-phosphate. Second, the mitochondrial outer membrane enzyme glycerol-3-phosphate acyltransferase esterifies an acyl-group to the sn-1 position of sn-glycerol 3-phosphate to form 1-acyl-sn-glycerol 3-phosphate (lysophosphatidic acid or LPA). Third, the enzyme 1-acyl-sn-glycerol-3-phosphate acyltransferase converts LPA into phosphatidic acid (PA or 1,2-diacyl-sn-glycerol 3-phosphate) by esterifying an acyl-group to the sn-2 position of the glycerol backbone. PA is then transferred to the inner mitochondrial membrane to continue cardiolipin synthesis. Fourth, magnesium-dependent phosphatidate cytidylyltransferase catalyzes the conversion of PA into CDP-diacylglycerol. Fifth, CDP-diacylglycerol--glycerol-3-phosphate 3-phosphatidyltransferase synthesizes phosphatidylglycerophosphate (PGP). Sixth, phosphatidylglycerophosphatase and protein-tyrosine phosphatase dephosphorylates PGP to form phosphatidylglycerol (PG). Last, cardiolipin synthase catalyzes the synthesis of cardiolipin by transferring a phosphatidyl group from a second CDP-diacylglycerol to PG. It requires a divalent metal cation cofactor.